One subsystem of SGB_006 (petemeng/metagenomics-best-practices), a genome-scale metabolic model of an organism or community that the file does not name: 7 reactions and 7 genes.

reaction | equation | compartment | EC | gene rule | PMID
fumarate reductase | Fumarate + Menaquinol 8 → Succinate + Menaquinone 8 | cytosol | 1.3.5.1 | SGB_006__k141_1187_10 or SGB_006__k141_39659_10 or SGB_006__k141_39659_9 or SGB_006__k141_45674_4 or SGB_006__k141_49845_2 or SGB_006__k141_54626_13 or SGB_006__k141_8502_6 | -
fumarate reductase complex (i.e. FRD, involved in anaerobic respiration, repressed in aerobic respiration) | Succinate + Ubiquinone-8 → Fumarate + Ubiquinol-8 | cytosol | 1.3.5.1 | SGB_006__k141_1187_10 or SGB_006__k141_39659_10 or SGB_006__k141_39659_9 or SGB_006__k141_45674_4 or SGB_006__k141_49845_2 or SGB_006__k141_54626_13 or SGB_006__k141_8502_6 | -
fumarate reductase | Fumarate + 2-Demethylmenaquinol 8 → Succinate + 2-Demethylmenaquinone 8 | cytosol | 1.3.5.1 | SGB_006__k141_1187_10 or SGB_006__k141_39659_10 or SGB_006__k141_39659_9 or SGB_006__k141_45674_4 or SGB_006__k141_49845_2 or SGB_006__k141_54626_13 or SGB_006__k141_8502_6 | -
Succinic dehydrogenase | Succinate + Ubiquinone-6 → Fumarate + Ubiquinol-6 | cytosol | 1.3.5.1 | SGB_006__k141_1187_10 or SGB_006__k141_39659_10 or SGB_006__k141_39659_9 or SGB_006__k141_45674_4 or SGB_006__k141_49845_2 or SGB_006__k141_54626_13 or SGB_006__k141_8502_6 | -
fumarate reductase | Fumarate + Menaquinol6 → Succinate + Menaquinone6 | cytosol | 1.3.5.1 | SGB_006__k141_1187_10 or SGB_006__k141_39659_10 or SGB_006__k141_39659_9 or SGB_006__k141_45674_4 or SGB_006__k141_49845_2 or SGB_006__k141_54626_13 or SGB_006__k141_8502_6 | -
succinate dehydrogenase (menaquinol 7:0 proton) | Fumarate [cytosol] + mql7 [extracellular space] ⇌ Succinate [cytosol] + Menaquinone 7 [extracellular space] | several | 1.3.5.1 | SGB_006__k141_1187_10 or SGB_006__k141_39659_10 or SGB_006__k141_39659_9 or SGB_006__k141_45674_4 or SGB_006__k141_49845_2 or SGB_006__k141_54626_13 or SGB_006__k141_8502_6 | -
succinate dehydrogenase (methylmenaquinol 7: 0proton) | Fumarate [cytosol] + methymenaquinol 7 [extracellular space] → Succinate [cytosol] + methylmenaquinone 7 [extracellular space] | several | 1.3.5.1 | SGB_006__k141_1187_10 or SGB_006__k141_39659_10 or SGB_006__k141_39659_9 or SGB_006__k141_45674_4 or SGB_006__k141_49845_2 or SGB_006__k141_54626_13 or SGB_006__k141_8502_6 | -

Genes: SGB_006__k141_1187_10, SGB_006__k141_39659_10, SGB_006__k141_39659_9, SGB_006__k141_45674_4, SGB_006__k141_49845_2, SGB_006__k141_54626_13, SGB_006__k141_8502_6

Subsystem: NADH to fumarate electron transfer